Ubiquinone Biosynthesis in Komagataella phaffii GS115
Subsystem of modelPP_Hemoglobin (edkerk/pcSecYeastSpecies), a genome-scale metabolic model of Komagataella phaffii GS115. It holds 5 reactions.
The model file names no subsystems; reactions are grouped by the subsystem or pathway that their identifiers have in BiGG, VMH, KEGG or MetaCyc, so a group may be only a fragment of its pathway.

1. 3-(4-hydroxyphenyl-)lactate formation (34HPLFM), EC 1.1.1.222, 1.1.1.237
   H+ + NADH + 3-(4-Hydroxyphenyl)pyruvate => NAD+ + 3-(4-Hydroxyphenyl)lactate  (mitochondrion)

2. 4-hydroxycinnamate formation (T4HCINNMFM), EC 4.2.1.-
   3-(4-Hydroxyphenyl)lactate => H2O + trans-4-Hydroxycinnamate  (mitochondrion)

3. p-coumaroyl-CoA formation (COUCOAFm), EC 6.2.1.12
   ATP + CoA + trans-4-Hydroxycinnamate => Diphosphate + AMP + p-coumaroyl-CoA  (mitochondrion)

4. 4-hydroxybenzoyl-CoA formation (4HBZCOAFm)
   H2O + NAD+ + CoA + p-coumaroyl-CoA => H+ + NADH + Acetyl-CoA + 4-hydroxybenzoyl-CoA  (mitochondrion)

5. 4-hydroxybenzoate formation (4HBZFm), EC 3.1.2.23
   H2O + 4-hydroxybenzoyl-CoA => H+ + CoA + 4-Hydroxybenzoate  (mitochondrion)